mineralocorticoid biosynthesis in an organism or community that the file does not name
Subsystem of metaCycRxns (SysBioChalmers/RAVEN), a genome-scale metabolic model of an organism or community that the file does not name. It holds 4 reactions.

reaction | equation | compartment | EC | gene rule | PMID
RXN66-358: progesterone 21-hydroxylase | O2 + Progesterone + 2 H+ + 2 Reduced-adrenal-ferredoxins → DOC + 2 Oxidized-adrenal-ferredoxins + H2O | several | - | - | -
RXN66-359: 11-deoxycorticosterone hydroxylase | DOC + O2 + 2 H+ + 2 Reduced-adrenal-ferredoxins → Corticosterone + 2 Oxidized-adrenal-ferredoxins + H2O | several | 1.14.15.4 | - | -
RXN66-360: corticosterone 18-hydroxylase | Corticosterone + O2 + 2 H+ + 2 Reduced-adrenal-ferredoxins → 18-Hydroxycorticosterone + 2 Oxidized-adrenal-ferredoxins + H2O | several | 1.14.15.5 | - | -
RXN66-361: 18-hydroxycorticosterone 18-methyl oxidase | 18-Hydroxycorticosterone + O2 + 2 H+ + 2 Reduced-adrenal-ferredoxins → Aldosterone + 2 Oxidized-adrenal-ferredoxins + 2 H2O | several | 1.14.15.5 | - | -